Cofactor and Prosthetic Group Biosynthesis in Vibrio alginolyticus NBRC 15630 = ATCC 17749
Subsystem of KBase model GCF_000354175.2, a genome-scale metabolic model of Vibrio alginolyticus NBRC 15630 = ATCC 17749. It holds 6 reactions and 7 genes.
The model file names no subsystems; reactions are grouped by the subsystem or pathway that their identifiers have in BiGG, VMH, KEGG or MetaCyc, so a group may be only a fragment of its pathway.

reaction | equation | compartment | EC | gene rule | PMID
Biotin synthase | S-Adenosyl-L-methionine + S + Dethiobiotin -> L-Methionine + H+ + BIOT + 5'-Deoxyadenosine | cytosol | 2.8.1.6 | N646_RS00800 | -
Biotin sulfoxide reductase | NADH + H+ + d-biotin d-sulfoxide <-> H2O + NAD + BIOT | cytosol | - | N646_RS17660 | -
2C-methyl-D-erythritol 2,4 cyclodiphosphate dehydratase | NADH + H+ + 2-C-methyl-D-erythritol2-4-cyclodiphosphate -> H2O + NAD + 1-Hydroxy-2-methyl-2-butenyl 4-diphosphate | cytosol | - | N646_RS13750 | -
protoporphyrinogen oxidase (anaerobic) | 3 Fumarate + ProtoporphyrinogenIX <-> 3 Succinate + Protoporphyrin | cytosol | 1.3.3.4 | N646_RS11010 | -
thiazole phosphate synthesis | ATP + L-Tyrosine + L-Cysteine + 1-deoxy-D-xylulose5-phosphate -> H2O + CO2 + PPi + AMP + L-Alanine + 2 H+ + 4-Methyl-5--2-phosphoethyl-thiazole + 4-Hydroxy-benzylalcohol | cytosol | - | N646_RS10550 and N646_RS10540 and N646_RS10545 | -
S-adenosylmethione:2-demethylmenaquinone methyltransferase | S-Adenosyl-L-methionine + 2-Demethylmenaquinone 8 -> S-Adenosyl-homocysteine + H+ + Menaquinone 8 | cytosol | - | - | -

Genes: N646_RS00800, N646_RS13750, N646_RS11010, N646_RS10550, N646_RS10540, N646_RS10545, N646_RS17660